NT5021 (franciscozorrilla/melanie_screen_GEMs): genome-scale metabolic model of an organism or community that the file does not name
File NT5021.xml in the GitHub repository franciscozorrilla/melanie_screen_GEMs.
Description: This model was built with CarveMe version 1.4.1

The model has 1490 reactions, 1060 metabolites and 565 genes. Metabolites by compartment: cytosol 739, periplasm 191, extracellular space 130.
The model file names no subsystems; reactions are grouped by the subsystem or pathway that their identifiers have in BiGG, VMH, KEGG or MetaCyc, so a group may be only a fragment of its pathway.

Subsystems (reactions, genes):
- Glycerophospholipid metabolism: 130, 12
- Transport, Inner Membrane: 128, 43
- Exchange and demand reactions: 125, 0
- Cofactor and Prosthetic Group Biosynthesis: 117, 89
- Cell Envelope Biosynthesis: 111, 28
- Nucleotide Salvage Pathway: 77, 28
- Transport, Outer Membrane Porin: 73, 2
- Alternate Carbon Metabolism: 71, 51
- Transport: 55, 40
- Lipopolysaccharide Biosynthesis / Recycling: 54, 23
- Inorganic Ion Transport and Metabolism: 41, 31
- Oxidative Phosphorylation: 26, 27
- Transport, extracellular: 25, 15
- Purine and Pyrimidine Biosynthesis: 25, 23
- Transport, Outer Membrane: 22, 5
- Glycolysis / Gluconeogenesis: 21, 24
- Tyrosine, Tryptophan, and Phenylalanine Metabolism: 20, 25
- Arginine and proline metabolism: 18, 16
- Membrane Lipid Metabolism: 17, 9
- Valine, leucine, and isoleucine metabolism: 16, 13
- Murein Recycling: 15, 10
- Methionine Metabolism: 15, 12
- Folate Metabolism: 15, 12
- Fatty acid synthesis: 14, 4
- Cysteine Metabolism: 12, 13
- Citric Acid Cycle: 11, 11
- Amino Acid Metabolism: 10, 7
- Pyruvate metabolism: 10, 9
- Amino acids and related molecules: 10, 7
- Threonine and Lysine Metabolism: 10, 8
- Glycine and Serine Metabolism: 10, 10
- Murein Biosynthesis: 10, 7
- Histidine metabolism: 9, 10
- Energy Metabolism: 8, 9
- Glutamate metabolism: 7, 7
- Nitrogen metabolism: 6, 4
- Reactions with no subsystem: 6, 4
- Pentose phosphate pathway: 6, 4
- Anaplerotic Reactions: 6, 5
- NAD Metabolism: 6, 3
- Vitamins and Cofactor Biosynthesis: 5, 4
- Central Metabolism: 5, 7
- Alanine and Aspartate Metabolism: 4, 6
- Methylglyoxal Metabolism: 4, 5
- Purine metabolism: 4, 1
- Fatty Acid Metabolism: 4, 0
- Galactose metabolism: 4, 2
- Glycine, serine and threonine metabolism: 4, 5
- Tyrosine metabolism: 3, 1
- Lysine biosynthesis: 3, 1
- Nucleotide Metabolism: 3, 3
- TCA cycle: 3, 4
- Folate biosynthesis: 3, 3
- 4 hydroxyphenylacetate catabolism: 3, 2
- Phosphate and sulfur: 3, 2
- Glycine, serine, alanine, and threonine metabolism: 3, 3
- Valine, leucine and isoleucine degradation: 3, 4
- Nucleotides: 2, 3
- Coenzymes and prosthetic groups: 2, 2
- Carbohydrates and related molecules: 2, 1
- Sulfur metabolism: 2, 1
- Membrane bioenergetics: 2, 2
- Pyrimidine metabolism: 2, 2
- Riboflavin metabolism: 2, 1
- Terpenoid backbone biosynthesis: 2, 1
- Polyprenyl Metabolism: 2, 1
- Fructose and mannose metabolism: 2, 2
- Oxidoreduction of electron transfer metabolites: 2, 5
- Biomass and maintenance functions: 2, 3
- Gluconeogenesis: 2, 2
- Respiration: 2, 2
- Ubiquinone and other terpenoid-quinone biosynthesis: 1, 1
- Alternate Carbon, Butanediol Metabolism: 1, 1
- Nucleotides and nucleic acids: 1, 0
- Purine metabolism (De novo): 1, 1
- IMP Biosynthesis: 1, 1
- Stickland Reaction: 1, 0
- Glycerolipid metabolism: 1, 1
- Ubiquinone Biosynthesis: 1, 1
- ATP-driven transport: 1, 1
- UTP/CTP de novo Synthesis: 1, 0
- One carbon pool by folate: 1, 1
- Putative Transporters: 1, 1
- Glyoxylate Metabolism: 1, 1
- Butanoate metabolism: 1, 0
- Lipids: 1, 4
- Fatty acid elongation: 1, 4
- Anaplerotic Pathway: 1, 1
- Laminarine Metabolism: 1, 1
- Starch and sucrose metabolism: 1, 1
- Respiratory chain: 1, 1
- Other: 1, 0
- Nitrite metabolism: 1, 1
- ORN transport: 1, 1
- Propanoate metabolism: 1, 2
- Raffinose Metabolism: 1, 1
- Alternate Carbon source: 1, 1
- Secondary transporters: 1, 0
- Cofactor Metabolism: 1, 0
- Glyoxylate and dicarboxylate metabolism: 1, 0
- Lipopolysaccharide biosynthesis: 1, 1
- Cofactor and Prosthetic Group Metabolism: 1, 1
- Thiamine metabolism: 1, 0
- Tryptophan metabolism: 1, 1

Biomass reaction Biomass reaction: 0.000215957 10-Formyltetrahydrofolate + 0.497466 L-Alanine + 0.000215957 S-Adenosyl-L-methionine + 0.286451 L-Arginine + 0.233442 L-Asparagine + 0.233442 L-Aspartate + 52.4155 ATP + 0.00504062 Calcium + 0.00504062 Chloride + 0.000557809 Coenzyme A + 9.68419e-05 Co2+ + 0.129292 CTP + 0.000686609 Cu2+ + 0.0886878 L-Cysteine + 0.0253397 DATP + 0.0261638 DCTP + 0.0261638 DGTP + 0.0253397 DTTP + 0.000215957 Flavin adenine dinucleotide oxidized + 0.00650293 Fe2+ + 0.00756142 Fe3+ + 0.254849 L-Glutamine + 0.254849 L-Glutamate + 0.59329 Glycine + 0.208303 GTP + 47.0666 H2O + 0.0917461 L-Histidine + 0.281354 L-Isoleucine + 0.189029 Potassium + 0.436303 L-Leucine + 0.332324 L-Lysine + 0.148832 L-Methionine + 0.00840103 Magnesium + 0.000215957 5,10-Methylenetetrahydrofolate + 0.000669178 Mn2+ + 9.68419e-05 Menaquinol 8 + 0.00177318 Nicotinamide adenine dinucleotide + 0.000432883 Nicotinamide adenine dinucleotide phosphate + 0.179414 L-Phenylalanine + 0.214074 L-Proline + 0.000215957 Pyridoxal 5'-phosphate + 0.000215957 Riboflavin + 0.208977 L-Serine + 0.004201 Sulfate + 0.000215957 5,6,7,8-Tetrahydrofolate + 0.000215957 Thiamine diphosphate + 0.245675 L-Threonine + 0.0550478 L-Tryptophan + 0.133541 L-Tyrosine + 0.0968419 Undecaprenyl-diphospho-N-acetylmuramoyl-(N-acetylglucosamine)-L-ala-D-glu-meso-2,6-diaminopimeloyl-D-ala-D-ala + 0.139553 UTP + 0.409798 L-Valine + 0.000330231 Zinc => 52.2462 ADP + 52.2462 H+ + 52.242 Phosphate + 0.749462 Diphosphate